One subsystem of Pantoea_agglomerans_299R_SEED_model (roschlec/phdproject), a genome-scale metabolic model of Pantoea agglomerans 299R: 17 reactions and 16 genes.
The model file names no subsystems; reactions are grouped by the subsystem or pathway that their identifiers have in BiGG, VMH, KEGG or MetaCyc, so a group may be only a fragment of its pathway.

1. CDPglucose 4,6-hydro-lyase, EC 4.2.1.45
   CDP-glucose -> H2O + CDP-4-dehydro-6-deoxy-D-glucose  (cytosol_0)
   Genes: fig|6666666.267997.peg.2118

2. ATP:L-arabinose 1-phosphotransferase, EC 2.7.1.46
   ATP + L-Arabinose <-> ADP + H+ + beta-L-Arabinose 1-phosphate  (cytosol_0)
   Genes: fig|6666666.267997.peg.3138

3. CDP-3,6-dideoxy-D-glucose 2-epimerase, EC 5.1.3.10
   CDPparatose <-> CDPtyvelose  (cytosol_0)
   Genes: fig|6666666.267997.peg.2203

4. N-Acetyl-D-glucosamine 1-phosphate 1,6-phosphomutase, EC 5.4.2.3
   N-Acetyl-D-glucosamine 6-phosphate <-> N-Acetyl-D-glucosamine1-phosphate  (cytosol_0)
   Genes: fig|6666666.267997.peg.277

5. UTP:N-acetyl-alpha-D-glucosamine-1-phosphate uridylyltransferase, EC 2.7.7.23
   UTP + N-Acetyl-D-glucosamine1-phosphate <-> PPi + UDP-N-acetylglucosamine  (cytosol_0)
   Genes: (fig|6666666.267997.peg.739 and fig|6666666.267997.peg.739) or fig|6666666.267997.peg.2787

6. UDP-N-acetyl-D-glucosamine 2-epimerase, EC 3.2.1.183, 5.1.3.14
   H2O + UDP-N-acetylglucosamine -> UDP + N-Acetyl-D-mannosamine  (cytosol_0)
   Genes: fig|6666666.267997.peg.2203

7. UDP-N-acetyl-D-glucosamine 4-epimerase, EC 5.1.3.2, 5.1.3.7
   UDP-N-acetylglucosamine <-> UDP-N-acetyl-D-galactosamine  (cytosol_0)
   Genes: fig|6666666.267997.peg.1317

8. UDP-N-acetyl-D-glucosamine 2-epimerase, EC 5.1.3.14
   UDP-N-acetylglucosamine <-> UDP-N-acetyl-D-mannosamine  (cytosol_0)
   Genes: fig|6666666.267997.peg.2203

9. UDP-N-acetyl-D-mannosamine:NAD+ 1-oxidoreductase, EC 1.1.1.-, 1.1.1.336
   H2O + 2 NAD + UDP-N-acetyl-D-mannosamine <-> 2 NADH + 3 H+ + UDP-N-acetyl-D-mannosaminouronate  (cytosol_0)
   Genes: fig|6666666.267997.peg.2202

10. Phosphoenolpyruvate UDP N acetyl D glucosamine 1 carboxyvinyl transferase, EC 2.5.1.7
   UDP-N-acetylglucosamine + Phosphoenolpyruvate <-> Phosphate + UDP-N-acetylglucosamine enolpyruvate  (cytosol_0)
   Genes: fig|6666666.267997.peg.1742

11. UDP-N-acetylmuramate:NADP+ oxidoreductase, EC 1.1.1.158, 1.3.1.98
   NADP + UDP-MurNAc <-> NADPH + H+ + UDP-N-acetylglucosamine enolpyruvate  (cytosol_0)
   Genes: fig|6666666.267997.peg.4099

12. N-Acetyl-D-glucosamine-6-phosphate amidohydrolase, EC 3.5.1.25
   H2O + N-Acetyl-D-glucosamine 6-phosphate <-> Acetate + D-Glucosamine phosphate  (cytosol_0)
   Genes: fig|6666666.267997.peg.2661

13. D glucosamine 6 phosphate aminohydrolase ketol isomerizing, EC 3.5.99.6
   H2O + D-Glucosamine phosphate -> NH3 + D-fructose-6-phosphate  (cytosol_0)
   Genes: fig|6666666.267997.peg.2662

14. D-Glucosamine 1-phosphate 1,6-phosphomutase, EC 5.4.2.10
   D-Glucosamine1-phosphate <-> D-Glucosamine phosphate  (cytosol_0)
   Genes: fig|6666666.267997.peg.1730

15. UDP glucose 4 6 hydro lyase UDP 4 dehydro 6 deoxy D glucose forming, EC 4.2.1.76
   UDP-glucose <-> H2O + UDP-4-oxo-6-deoxy-D-glucose  (cytosol_0)
   Genes: fig|6666666.267997.peg.2319

16. chitobiose N acetylglucosaminohydrolase, EC 3.2.1.52
   H2O + Chitobiose -> 2 N-Acetyl-D-glucosamine  (cytosol_0)
   Genes: fig|6666666.267997.peg.1704 or fig|6666666.267997.peg.2139

17. Acetyl-CoA:D-glucosamine-1-phosphate N-acetyltransferase, EC 2.3.1.157
   Acetyl-CoA + D-Glucosamine1-phosphate -> CoA + H+ + N-Acetyl-D-glucosamine1-phosphate  (cytosol_0)
   Genes: fig|6666666.267997.peg.739 and fig|6666666.267997.peg.739

Subsystem: Amino sugar and nucleotide sugar metabolism